D-Glutamine and D-glutamate metabolism in Bacillus anthracis (strain A0248)
Subsystem of Path2Models BMID000000141854, a genome-scale metabolic model of Bacillus anthracis (strain A0248). It holds 7 reactions and 10 genes.
The model assigns no subsystems; reactions are grouped by the KEGG pathway of their KEGG reaction, so a group may be only a fragment of its pathway. Arrows are two-way because the pipeline did not curate directions.

- H2O + L-glutamine zwitterion <=> NH4(+) + L-glutamate in the intracellular. L-Glutamine amidohydrolase (EC 1.4.1.13, 1.4.7.1, 3.5.1.2, 3.5.1.38, 4.3.3.6, 6.3.5.4, 6.3.5.5), encoded by BAA_0559 or BAA_3205 or BAA_3856.
- H2O + NAD(+) + L-glutamate <=> H(+) + NADH(2-) + NH4(+) + 2-oxoglutarate in the intracellular. L-glutamate:NAD+ oxidoreductase (deaminating) (EC 1.4.1.2, 1.4.1.3, 1.4.1.4), encoded by BAA_1581 or BAA_0592 or BAA_1635.
- H2O + NADP(+) + L-glutamate <=> H(+) + NH4(+) + 2-oxoglutarate + NADPH in the intracellular. L-Glutamate:NADP+ oxidoreductase (deaminating) (EC 1.4.1.13, 1.4.1.2, 1.4.1.3, 1.4.1.4), encoded by BAA_0592 or BAA_1581 or BAA_1635.
- NH4(+) + D-glutamate <=> D-glutamine + H2O in the intracellular. D-Glutamine amidohydrolase (EC 3.5.1.2, 3.5.1.35, 3.5.1.38), encoded by BAA_0559 or BAA_3205.
- L-glutamate <=> D-glutamate in the intracellular. glutamate racemase (EC 5.1.1.3), encoded by BAA_0955 or BAA_4734.
- H(+) + ADP + phosphate + UDP-N-acetylmuramoyl-L-alanyl-D-glutamate(4-) <=> UDP-N-acetylmuramoyl-L-alaninate(3-) + ATP + D-glutamate in the intracellular. UDP-N-acetylmuramoyl-L-alanine:D-glutamate ligase(ADP-forming) (EC 6.3.2.9), encoded by BAA_4077.
- H(+) + UDP-N-acetylmuramoyl-L-alaninate(3-) + ADP + phosphate <=> ATP + L-alanine zwitterion + UDP-N-acetyl-alpha-D-muramate in the intracellular. UDP-N-acetylmuramate:L-alanine ligase (ADP-forming) (EC 6.3.2.8), encoded by BAA_4948.

Genes: BAA_1581, BAA_0592, BAA_1635, BAA_0559, BAA_3205, BAA_3856, BAA_4948, BAA_4077, BAA_0955, BAA_4734